Cardiolipin Biosynthesis CL(a-13:0/a-21:0/a-15:0/i-13:0) (SMP0044654, PW045558)

Organism: Homo sapiens
Category: Disease

Steps
1. NADH + Dihydroxyacetone phosphate + Hydrogen Ion => NAD + Glycerol 3-phosphate; catalysed by Glycerol-3-phosphate dehydrogenase [NAD(+)], cytoplasmic (GPD1)
2. Anteisotridecanoyl-CoA + Glycerol 3-phosphate => Coenzyme A + LPA(a-13:0/0:0); catalysed by Glycerol-3-phosphate acyltransferase 1, mitochondrial (GPAM)
3. Anteisoheneicosanoyl-CoA + LPA(a-13:0/0:0) => Coenzyme A + PA(a-13:0/a-21:0); catalysed by 1-acyl-sn-glycerol-3-phosphate acyltransferase epsilon (AGPAT5)
4. Cytidine triphosphate + PA(a-13:0/a-21:0) => CDP-DG(a-13:0/a-21:0) + Pyrophosphate; catalysed by Phosphatidate cytidylyltransferase 2 (CDS2); EC 2.7.7.41
5. CDP-DG(a-13:0/a-21:0) + Glycerol 3-phosphate => Cytidine monophosphate + PGP(a-13:0/a-21:0); catalysed by CDP-diacylglycerol--glycerol-3-phosphate 3-phosphatidyltransferase, mitochondrial (PGS1); EC 2.7.8.5
6. PGP(a-13:0/a-21:0) + Water => PG(a-13:0/a-21:0) + Phosphate; catalysed by Phosphatidylglycerophosphatase and protein-tyrosine phosphatase 1 (PTPMT1)
7. PG(a-13:0/a-21:0) + CDP-DG(a-15:0/i-13:0) => Cytidine monophosphate + CL(a-13:0/a-21:0/a-15:0/i-13:0); catalysed by Cardiolipin synthase (CRLS1)

Linked pathways
Glycolysis via Dihydroxyacetone phosphate

Proteins
Phosphatidate cytidylyltransferase 2 (CDS2, O95674); Cardiolipin synthase (CRLS1, Q9UJA2); CDP-diacylglycerol--glycerol-3-phosphate 3-phosphatidyltransferase, mitochondrial (PGS1, Q32NB8); Glycerol-3-phosphate acyltransferase 1, mitochondrial (GPAM, Q9HCL2); Glycerol-3-phosphate dehydrogenase [NAD(+)], cytoplasmic (GPD1, P21695); Phosphatidylglycerophosphatase and protein-tyrosine phosphatase 1 (PTPMT1, Q8WUK0); 1-acyl-sn-glycerol-3-phosphate acyltransferase epsilon (AGPAT5, Q9NUQ2)

Metabolites
Anteisoheneicosanoyl-CoA; Anteisotridecanoyl-CoA; CDP-DG(a-13:0/a-21:0); CDP-DG(a-15:0/i-13:0); CL(a-13:0/a-21:0/a-15:0/i-13:0); Coenzyme A; Cytidine monophosphate; Cytidine triphosphate; Dihydroxyacetone phosphate; Glycerol 3-phosphate; Hydrogen Ion; LPA(a-13:0/0:0); NAD; NADH; PA(a-13:0/a-21:0); PG(a-13:0/a-21:0); PGP(a-13:0/a-21:0); Phosphate; Pyrophosphate; Water

Summary
Cardiolipin (CL) is an important component of the inner mitochondrial membrane where it constitutes about 20% of the total lipid composition. It is essential for the optimal function of numerous enzymes that are involved in mitochondrial energy metabolism. (Wikipedia) Cardiolipin biosynthesis occurs mainly in the mitochondria, but there also exists an alternative synthesis route for CDP-diacylglycerol that takes place in the endoplasmic reticulum. This second route may supplement this pathway. All membrane-localized enzymes are coloured dark green in the image. First, dihydroxyacetone phosphate (or glycerone phosphate) from glycolysis is used by the cytosolic enzyme glycerol-3-phosphate dehydrogenase [NAD(+)] to synthesize sn-glycerol 3-phosphate. Second, the mitochondrial outer membrane enzyme glycerol-3-phosphate acyltransferase esterifies an acyl-group to the sn-1 position of sn-glycerol 3-phosphate to form 1-acyl-sn-glycerol 3-phosphate (lysophosphatidic acid or LPA). Third, the enzyme 1-acyl-sn-glycerol-3-phosphate acyltransferase converts LPA into phosphatidic acid (PA or 1,2-diacyl-sn-glycerol 3-phosphate) by esterifying an acyl-group to the sn-2 position of the glycerol backbone. PA is then transferred to the inner mitochondrial membrane to continue cardiolipin synthesis. Fourth, magnesium-dependent phosphatidate cytidylyltransferase catalyzes the conversion of PA into CDP-diacylglycerol. Fifth, CDP-diacylglycerol--glycerol-3-phosphate 3-phosphatidyltransferase synthesizes phosphatidylglycerophosphate (PGP). Sixth, phosphatidylglycerophosphatase and protein-tyrosine phosphatase dephosphorylates PGP to form phosphatidylglycerol (PG). Last, cardiolipin synthase catalyzes the synthesis of cardiolipin by transferring a phosphatidyl group from a second CDP-diacylglycerol to PG. It requires a divalent metal cation cofactor. Newly synthesized cardiolipins undergo remodeling, a process carried out by the enzyme tafazzin. A mutated tafazzin gene disrupts this post-synthetic remodeling and causes Barth syndrome (BTHS), an X-linked human disease (PMID: 16973164). BTHS patients seem to lack acyl specificity and consequently, many potential cardiolipin species can exist (PMID: 16226238).

References
PMID 16678169, PMID 21173190, PMID 22409430, PMID 18238778, PMID 16460752, PMID 24549054, PMID 7772607, PMID 14702039, PMID 17974005